A KEGG organism pathway
Organism: Mycobacterium kubicae (Prokaryotes > Bacteria > Actinomycetota > Mycobacterium)
The steps and any description are KEGG's general ones. This genome's genes are matched to them by orthology.

Reaction sequence 1
1) Pyruvate => (S)-2-Acetolactate. (S)-2-Acetolactate + CO2 <=> 2 Pyruvate (R00226, EC 2.2.1.6). Catalysed by acetolactate synthase I/II/III large subunit: I2456_02795, alsS (I2456_07585), I2456_08725, I2456_25380; acetolactate synthase I/III small subunit: ilvN (I2456_08730).
2) (S)-2-Acetolactate <=> 3-Hydroxy-3-methyl-2-oxobutanoic acid (R05071, EC 1.1.1.86). Catalysed by ketol-acid reductoisomerase: ilvC (I2456_08735).
3) 3-Hydroxy-3-methyl-2-oxobutanoic acid => (R)-2,3-Dihydroxy-3-methylbutanoate. (R)-2,3-Dihydroxy-3-methylbutanoate + NADP+ <=> 3-Hydroxy-3-methyl-2-oxobutanoic acid + NADPH + H+ (R04440, EC 1.1.1.86). Catalysed by ketol-acid reductoisomerase: ilvC.
- Alternative to steps 2-3: (S)-2-Acetolactate => (R)-2,3-Dihydroxy-3-methylbutanoate. (R)-2,3-Dihydroxy-3-methylbutanoate + NADP+ <=> (S)-2-Acetolactate + NADPH + H+ (R04439, EC 1.1.1.86). Catalysed by ketol-acid reductoisomerase: ilvC.
4) (R)-2,3-Dihydroxy-3-methylbutanoate => 3-Methyl-2-oxobutanoic acid. (R)-2,3-Dihydroxy-3-methylbutanoate <=> 3-Methyl-2-oxobutanoic acid + H2O (R04441, EC 4.2.1.9). Catalysed by dihydroxy-acid dehydratase: ilvD (I2456_02435).
5) 3-Methyl-2-oxobutanoic acid <=> L-Valine. L-Valine + 2-Oxoglutarate <=> 3-Methyl-2-oxobutanoic acid + L-Glutamate (R01214, EC 2.6.1.42). Catalysed by branched-chain amino acid aminotransferase: I2456_15700.
6) New starting compound: 2-Oxobutanoate => (S)-2-Aceto-2-hydroxybutanoate. Pyruvate + 2-Oxobutanoate <=> (S)-2-Aceto-2-hydroxybutanoate + CO2 (R08648, EC 2.2.1.6). Catalysed by acetolactate synthase I/II/III large subunit: I2456_02795, alsS, I2456_08725, I2456_25380; acetolactate synthase I/III small subunit: ilvN.
7) (S)-2-Aceto-2-hydroxybutanoate <=> (R)-3-Hydroxy-3-methyl-2-oxopentanoate (R05069, EC 1.1.1.86). Catalysed by ketol-acid reductoisomerase: ilvC.
8) (R)-3-Hydroxy-3-methyl-2-oxopentanoate => (R)-2,3-Dihydroxy-3-methylpentanoate. (R)-2,3-Dihydroxy-3-methylpentanoate + NADP+ <=> (R)-3-Hydroxy-3-methyl-2-oxopentanoate + NADPH + H+ (R05068, EC 1.1.1.86). Catalysed by ketol-acid reductoisomerase: ilvC.
9) (R)-2,3-Dihydroxy-3-methylpentanoate => (S)-3-Methyl-2-oxopentanoic acid. (R)-2,3-Dihydroxy-3-methylpentanoate <=> (S)-3-Methyl-2-oxopentanoic acid + H2O (R05070, EC 4.2.1.9). Catalysed by dihydroxy-acid dehydratase: ilvD.
10) (S)-3-Methyl-2-oxopentanoic acid <=> L-Isoleucine. L-Isoleucine + 2-Oxoglutarate <=> (S)-3-Methyl-2-oxopentanoic acid + L-Glutamate (R02199, EC 2.6.1.42). Catalysed by branched-chain amino acid aminotransferase: I2456_15700.

Reaction sequence 2
1) Oxaloacetate + Acetyl-CoA => Citrate. Citrate + CoA <=> Acetyl-CoA + H2O + Oxaloacetate (R00351, EC 2.3.3.1). Catalysed by citrate synthase: I2456_22075, I2456_22090.
2) Citrate => Isocitrate. Citrate <=> cis-Aconitate + H2O (R01325, EC 4.2.1.3). Catalysed by aconitate hydratase: I2456_11260, I2456_16710. Then: Isocitrate <=> cis-Aconitate + H2O (R01900, EC 4.2.1.3). Catalysed by aconitate hydratase: I2456_11260, I2456_16710. Alternatively: Citrate <=> Isocitrate (R01324, EC 4.2.1.3). Catalysed by aconitate hydratase: I2456_11260, I2456_16710.
3) Isocitrate => 2-Oxoglutarate. Isocitrate + NADP+ <=> Oxalosuccinate + NADPH + H+ (R01899, EC 1.1.1.42). Catalysed by isocitrate dehydrogenase: I2456_01270. Then: Oxalosuccinate <=> 2-Oxoglutarate + CO2 (R00268, EC 1.1.1.42). Catalysed by isocitrate dehydrogenase: I2456_01270. Alternatively: Isocitrate + NADP+ <=> 2-Oxoglutarate + CO2 + NADPH + H+ (R00267, EC 1.1.1.42). Catalysed by isocitrate dehydrogenase: I2456_01270.

Reaction sequence 3
1) L-Glutamate => N-Acetyl-L-glutamate. Acetyl-CoA + L-Glutamate <=> CoA + N-Acetyl-L-glutamate (R00259, EC 2.3.1.1). Catalysed by amino-acid N-acetyltransferase: I2456_09705; glutamate N-acetyltransferase / amino-acid N-acetyltransferase: argJ (I2456_12245); N-acetylglutamate synthase: I2456_03840.
2) N-Acetyl-L-glutamate => N-Acetyl-L-glutamate 5-phosphate. ATP + N-Acetyl-L-glutamate <=> ADP + N-Acetyl-L-glutamate 5-phosphate (R02649, EC 2.7.2.8). Catalysed by acetylglutamate kinase: argB (I2456_12250).
3) N-Acetyl-L-glutamate 5-phosphate => N-Acetyl-L-glutamate 5-semialdehyde. N-Acetyl-L-glutamate 5-semialdehyde + Orthophosphate + NADP+ <=> N-Acetyl-L-glutamate 5-phosphate + NADPH + H+ (R03443, EC 1.2.1.38). Catalysed by N-acetyl-gamma-glutamyl-phosphate reductase: I2456_12240.
4) N-Acetyl-L-glutamate 5-semialdehyde => N-Acetylornithine. N-Acetylornithine + 2-Oxoglutarate <=> N-Acetyl-L-glutamate 5-semialdehyde + L-Glutamate (R02283, EC 2.6.1.11). Catalysed by acetylornithine/N-succinyldiaminopimelate aminotransferase: I2456_12255.
5) N-Acetylornithine => L-Ornithine. N-Acetylornithine + L-Glutamate <=> L-Ornithine + N-Acetyl-L-glutamate (R02282, EC 2.3.1.35). Catalysed by glutamate N-acetyltransferase / amino-acid N-acetyltransferase: argJ.

Reaction sequence 4
1) 3-Methyl-2-oxobutanoic acid + Acetyl-CoA => alpha-Isopropylmalate. alpha-Isopropylmalate + CoA <=> Acetyl-CoA + 3-Methyl-2-oxobutanoic acid + H2O (R01213, EC 2.3.3.13). Catalysed by 2-isopropylmalate synthase: leuA (I2456_26585).
2) alpha-Isopropylmalate => (2R,3S)-3-Isopropylmalate. alpha-Isopropylmalate <=> 2-Isopropylmaleate + H2O (R03968, EC 4.2.1.33). Catalysed by 3-isopropylmalate/(R)-2-methylmalate dehydratase large subunit: leuC (I2456_08790), I2456_18155; 3-isopropylmalate/(R)-2-methylmalate dehydratase small subunit: leuD (I2456_08795), I2456_18160. Then: (2R,3S)-3-Isopropylmalate <=> 2-Isopropylmaleate + H2O (R04001, EC 4.2.1.33). Catalysed by 3-isopropylmalate/(R)-2-methylmalate dehydratase large subunit: leuC, I2456_18155; 3-isopropylmalate/(R)-2-methylmalate dehydratase small subunit: leuD, I2456_18160.
3) (2R,3S)-3-Isopropylmalate => 4-Methyl-2-oxopentanoate. (2R,3S)-3-Isopropylmalate + NAD+ <=> (2S)-2-Isopropyl-3-oxosuccinate + NADH + H+ (R04426, EC 1.1.1.85). Catalysed by 3-isopropylmalate dehydrogenase: I2456_08750. Then: 4-Methyl-2-oxopentanoate + CO2 <=> (2S)-2-Isopropyl-3-oxosuccinate (R01652). Non-enzymatic.

Reaction sequence 5 (genes listed for only part of it)
1) Pyruvate => (R)-2-Methylmalate. Reaction R07399. No gene is listed for this step.
2) (R)-2-Methylmalate => 2-Methylmaleate. (R)-2-Methylmalate <=> 2-Methylmaleate + H2O (R03896, EC 4.2.1.35). Catalysed by 3-isopropylmalate/(R)-2-methylmalate dehydratase large subunit: leuC, I2456_18155; 3-isopropylmalate/(R)-2-methylmalate dehydratase small subunit: leuD, I2456_18160.
3) 2-Methylmaleate => D-erythro-3-Methylmalate. 2-Methylmaleate + H2O <=> D-erythro-3-Methylmalate (R03898, EC 4.2.1.35). Catalysed by 3-isopropylmalate/(R)-2-methylmalate dehydratase large subunit: leuC, I2456_18155; 3-isopropylmalate/(R)-2-methylmalate dehydratase small subunit: leuD, I2456_18160.
4) D-erythro-3-Methylmalate => 2-Oxobutanoate. 2-Oxobutanoate + CO2 + NADH + H+ <=> D-erythro-3-Methylmalate + NAD+ (R00994, EC 1.1.1.85). Catalysed by 3-isopropylmalate dehydrogenase: I2456_08750.

Further reactions
- L-Aspartate => 4-Phospho-L-aspartate. ATP + L-Aspartate <=> ADP + 4-Phospho-L-aspartate (R00480, EC 2.7.2.4). Catalysed by aspartate kinase: I2456_26580.
- 4-Phospho-L-aspartate => L-Aspartate 4-semialdehyde. L-Aspartate 4-semialdehyde + Orthophosphate + NADP+ <=> 4-Phospho-L-aspartate + NADPH + H+ (R02291, EC 1.2.1.11). Catalysed by aspartate-semialdehyde dehydrogenase: I2456_26575.
- 2-Oxoglutarate <=> L-Glutamate. L-Alanine + 2-Oxoglutarate <=> Pyruvate + L-Glutamate (R00258, EC 2.6.1.2). Catalysed by alanine-synthesizing transaminase: I2456_03305.
- 2-Oxoglutarate => Succinyl-CoA. 2 Reduced ferredoxin + Succinyl-CoA + CO2 + 2 H+ <=> 2 Oxidized ferredoxin + 2-Oxoglutarate + CoA (R01197, EC 1.2.7.11, 1.2.7.3). Catalysed by 2-oxoglutarate/2-oxoacid ferredoxin oxidoreductase subunit alpha: I2456_18265; 2-oxoglutarate/2-oxoacid ferredoxin oxidoreductase subunit beta: I2456_18260.
- 2-Oxoglutarate => Succinyl-CoA. 2-Oxoglutarate + CoA + NAD+ <=> Succinyl-CoA + CO2 + NADH + H+ (R08549, EC 1.2.1.105). Catalysed by dihydrolipoyl dehydrogenase: lpdA (I2456_04070); multifunctional 2-oxoglutarate metabolism enzyme: I2456_19790.
- 2-Oxoadipate => Glutaryl-CoA. 2-Oxoadipate + CoA + NAD+ <=> Glutaryl-CoA + CO2 + NADH + H+ (R01933, EC 1.2.1.-). Catalysed by dihydrolipoyl dehydrogenase: lpdA.
- Pyruvate => Acetyl-CoA. Pyruvate + CoA + NAD+ <=> Acetyl-CoA + CO2 + NADH + H+ (R00209, EC 1.2.1.104). Catalysed by pyruvate dehydrogenase E1 component: aceE (I2456_16035); dihydrolipoyl dehydrogenase: lpdA; pyruvate dehydrogenase E2 component (dihydrolipoyllysine-residue acetyltransferase): sucB (I2456_15740).
- Pyruvate => Acetyl-CoA. 2 Reduced ferredoxin + Acetyl-CoA + CO2 + 2 H+ <=> 2 Oxidized ferredoxin + Pyruvate + CoA (R01196, EC 1.2.7.11). Catalysed by 2-oxoglutarate/2-oxoacid ferredoxin oxidoreductase subunit alpha: I2456_18265; 2-oxoglutarate/2-oxoacid ferredoxin oxidoreductase subunit beta: I2456_18260.
- (S)-2-Acetolactate => (R)-Acetoin. (S)-2-Acetolactate <=> (R)-Acetoin + CO2 (R02948, EC 4.1.1.5). Catalysed by acetolactate decarboxylase: budA (I2456_07580).
- 3-Methyl-2-oxobutanoic acid => 2-Methylpropanoyl-CoA. 3-Methyl-2-oxobutanoic acid + CoA + NAD+ <=> 2-Methylpropanoyl-CoA + CO2 + NADH + H+ (R01210, EC 1.2.1.25). Catalysed by dihydrolipoyl dehydrogenase: lpdA.
- 2-Oxobutanoate <=> (S)-2-Aminobutanoate. (S)-2-Aminobutanoate + 2-Oxoglutarate <=> 2-Oxobutanoate + L-Glutamate (R10991, EC 2.6.1.42). Catalysed by branched-chain amino acid aminotransferase: I2456_15700.
- (S)-3-Methyl-2-oxopentanoic acid => (S)-2-Methylbutanoyl-CoA. (S)-3-Methyl-2-oxopentanoic acid + CoA + NAD+ <=> (S)-2-Methylbutanoyl-CoA + CO2 + NADH + H+ (R03171, EC 1.2.1.25). Catalysed by dihydrolipoyl dehydrogenase: lpdA.
- alpha-Isopropylmalate => (2R,3S)-3-Isopropylmalate. (2R,3S)-3-Isopropylmalate <=> alpha-Isopropylmalate (R10170, EC 4.2.1.33). Catalysed by 3-isopropylmalate/(R)-2-methylmalate dehydratase large subunit: leuC, I2456_18155; 3-isopropylmalate/(R)-2-methylmalate dehydratase small subunit: leuD, I2456_18160.
- (2R,3S)-3-Isopropylmalate => 4-Methyl-2-oxopentanoate. (2R,3S)-3-Isopropylmalate + NAD+ <=> 4-Methyl-2-oxopentanoate + CO2 + NADH + H+ (R10052, EC 1.1.1.85). Catalysed by 3-isopropylmalate dehydrogenase: I2456_08750.
- 4-Methyl-2-oxopentanoate <=> L-Leucine. L-Leucine + 2-Oxoglutarate <=> 4-Methyl-2-oxopentanoate + L-Glutamate (R01090, EC 2.6.1.42). Catalysed by branched-chain amino acid aminotransferase: I2456_15700.
- 4-Methyl-2-oxopentanoate => 3-Methylbutanoyl-CoA. 4-Methyl-2-oxopentanoate + CoA + NAD+ <=> 3-Methylbutanoyl-CoA + CO2 + NADH + H+ (R01651, EC 1.2.1.25). Catalysed by dihydrolipoyl dehydrogenase: lpdA.
- 2-(2'-Methylthio)ethylmalic acid <=> 3-(2'-Methylthio)ethylmalic acid (R08620, EC 4.2.1.170). Catalysed by 3-isopropylmalate/(R)-2-methylmalate dehydratase large subunit: leuC, I2456_18155.
- Links 2-Oxo-5-methylthiopentanoic acid and Homomethionine. 2-Oxo-5-methylthiopentanoic acid + L-Amino acid <=> Homomethionine + 2-Oxo acid (R08622, EC 2.6.1.-). Catalysed by branched-chain amino acid aminotransferase: I2456_15700.
- 2-(3'-Methylthio)propylmalic acid <=> 3-(3'-Methylthio)propylmalic acid (R08624, EC 4.2.1.170). Catalysed by 3-isopropylmalate/(R)-2-methylmalate dehydratase large subunit: leuC, I2456_18155.
- Links 2-Oxo-6-methylthiohexanoic acid and Dihomomethionine. 2-Oxo-6-methylthiohexanoic acid + L-Amino acid <=> Dihomomethionine + 2-Oxo acid (R08626, EC 2.6.1.-). Catalysed by branched-chain amino acid aminotransferase: I2456_15700.
- 2-(4'-Methylthio)butylmalic acid <=> 3-(4'-Methylthio)butylmalic acid (R08628, EC 4.2.1.170). Catalysed by 3-isopropylmalate/(R)-2-methylmalate dehydratase large subunit: leuC, I2456_18155.
- 2-(5'-Methylthio)pentylmalic acid <=> 3-(5'-Methylthio)pentylmalic acid (R08634, EC 4.2.1.170). Catalysed by 3-isopropylmalate/(R)-2-methylmalate dehydratase large subunit: leuC, I2456_18155.
- 2-(6'-Methylthio)hexylmalic acid <=> 3-(6'-Methylthio)hexylmalic acid (R08641, EC 4.2.1.170). Catalysed by 3-isopropylmalate/(R)-2-methylmalate dehydratase large subunit: leuC, I2456_18155.
- 2-(7'-Methylthio)heptylmalic acid <=> 3-(7'-Methylthio)heptylmalic acid (R08645, EC 4.2.1.170). Catalysed by 3-isopropylmalate/(R)-2-methylmalate dehydratase large subunit: leuC, I2456_18155.

Name of this pathway: 2-Oxocarboxylic acid metabolism - Mycobacterium kubicae
KEGG pathway mku01210
Class: Pathway map

2-Oxocarboxylic acids, also called 2-oxo acids and alpha-keto acids, are the most elementary set of metabolites that includes pyruvate (2-oxopropanoate), 2-oxobutanoate, oxaloacetate (2-oxosuccinate) and 2-oxoglutarate. This diagram illustrates the architecture of chain extension and modification reaction modules for 2-oxocarboxylic acids. The chain extension module RM001 is a tricarboxylic pathway where acetyl-CoA derived carbon is used to extend the chain length by one. The chain modification modules RM002 (including RM032) and RM033, together with a reductive amination step (RC00006 or RC00036), generate basic and branched-chain amino acids, respectively. The modification module RM030 is used in the biosynthesis of glucosinolates, a class of plant secondary metabolites, for conversion to oxime followed by addition of thio-glucose moiety. Furthermore, the chain extension from 2-oxoadipate to 2-oxosuberate is followed by coenzyme B biosynthesis in methonogenic archaea.

Modules complete in this genome
- Valine/isoleucine biosynthesis, pyruvate => valine / 2-oxobutanoate => isoleucine (M00019)
- Ornithine biosynthesis, glutamate => ornithine (M00028)
- Citrate cycle, first carbon oxidation, oxaloacetate => 2-oxoglutarate (M00010)
- Citrate cycle, second carbon oxidation, 2-oxoglutarate => oxaloacetate (M00011)
- Leucine biosynthesis, 2-oxoisovalerate => 2-oxoisocaproate (M00432)
- Pyruvate oxidation, pyruvate => acetyl-CoA (M00307)

Related pathways
- Citrate cycle (TCA cycle); Arginine biosynthesis; Alanine, aspartate and glutamate metabolism; Glycine, serine and threonine metabolism; Cysteine and methionine metabolism; Valine, leucine and isoleucine biosynthesis; Lysine biosynthesis; Lysine degradation; Pyruvate metabolism; Propanoate metabolism; Methane metabolism
